AGORA 1.03 Bacteroides intestinalis 341, DSM 17393: Bile acid metabolism
Organism: Bacteroides intestinalis 341, DSM 17393
7 reactions and 2 genes.

reaction | equation | compartment | EC | gene rule | PMID
7-alpha-hydroxysteroid dehydrogenase | Cholate + NAD+ <=> 3alpha,12alpha-Dihydroxy-7-oxo-5beta-cholanate + H+ + NADH | cytosol | - | 471870.8.peg.4485 | -
Glycochenodeoxycholate hydrolysis by bile salt hydrolase (EC 3.5.1.24) | glycochenodeoxycholate + H2O => chenodeoxycholate + Glycine + H+ | extracellular space | - | 471870.8.peg.2278 | -
7-alpha hydroxysteroid dehydrogenase, NAD+ dependent, chenodeoxycholate specific | chenodeoxycholate [extracellular space] + NAD+ [cytosol] <=> 7-Dehydrochenodeoxycholate [extracellular space] + H+ [cytosol] + NADH [cytosol] | several | - | 471870.8.peg.4485 | -
Glycocholate hydrolysis by bile salt hydrolase (EC 3.5.1.24) | glycocholate + H2O => Cholate + Glycine + H+ | extracellular space | - | 471870.8.peg.2278 | -
7-alpha hydroxysteroid dehydrogenase, NAD+ dependent, cholate specific | Cholate [extracellular space] + NAD+ [cytosol] <=> 3alpha,12alpha-Dihydroxy-7-oxo-5beta-cholanate [extracellular space] + H+ [cytosol] + NADH [cytosol] | several | - | 471870.8.peg.4485 | -
Taurochenodeoxycholate hydrolysis by bile salt hydrolase (EC 3.5.1.24, EC 3.5.1.74) | H2O + taurochenodeoxycholate => chenodeoxycholate + H+ + Taurine | extracellular space | - | 471870.8.peg.2278 | -
Taurocholate hydrolysis by bile salt hydrolase (EC 3.5.1.24) | H2O + taurocholate => Cholate + H+ + Taurine | extracellular space | - | 471870.8.peg.2278 | -

Genes: 471870.8.peg.4485, 471870.8.peg.2278